De Novo Triacylglycerol Biosynthesis TG(22:0/18:3(9Z,12Z,15Z)/20:2(11Z,14Z)) (SMP0036167, PW037069)

Organism: Homo sapiens
Category: Metabolic

Description:
A triglyceride (TG, triacylglycerol, TAG, or triacylglyceride) is an ester derived from glycerol and three fatty acids. Triglycerides are the main constituents of body fat in humans and other animals, as well as vegetable fat. They are also present in the blood to enable the bidirectional transference of adipose fat and blood glucose from the liver, and are a major component of human skin oils. (Wikipedia) De novo biosynthesis of triglycerides is also known as the phosphatidic acid pathway, and it is mainly associated with the liver and adipose tissue. All membrane-localized enzymes are coloured dark green in the image. First, dihydroxyacetone phosphate (or glycerone phosphate) from glycolysis is used by the cytosolic enzyme glycerol-3-phosphate dehydrogenase [NAD(+)] to synthesize sn-glycerol 3-phosphate. Second, the mitochondrial outer membrane enzyme glycerol-3-phosphate acyltransferase esterifies an acyl-group to the sn-1 position of sn-glycerol 3-phosphate to form 1-acyl-sn-glycerol 3-phosphate (lysophosphatidic acid or LPA). The next three steps are localized to the endoplasmic reticulum membrane. The enzyme 1-acyl-sn-glycerol-3-phosphate acyltransferase converts LPA into phosphatidic acid (1,2-diacyl-sn-glycerol 3-phosphate) by esterifying an acyl-group to the sn-2 position of the glycerol backbone. Next, magnesium-dependent phosphatidate phosphatase catalyzes the conversion of phosphatidic acid into diacylglycerol. Last, the enzyme diacylglycerol O-acyltransferase synthesizes triacylglycerol from diacylglycerol and a fatty acyl-CoA.

Reactions:
1. NADH + Dihydroxyacetone phosphate + Hydrogen Ion => NAD + Glycerol 3-phosphate; catalyst: Glycerol-3-phosphate dehydrogenase [NAD(+)], cytoplasmic (GPD1)
2. Docosanoyl-CoA + Glycerol 3-phosphate => Coenzyme A + LPA(22:0/0:0); catalyst: Glycerol-3-phosphate acyltransferase 1, mitochondrial (GPAM)
3. alpha-Linolenoyl-CoA + LPA(22:0/0:0) => Coenzyme A + PA(22:0/18:3(9Z,12Z,15Z)); catalyst: 1-acyl-sn-glycerol-3-phosphate acyltransferase alpha (AGPAT1)
4. Water + PA(22:0/18:3(9Z,12Z,15Z)) => DG(22:0/18:3(9Z,12Z,15Z)/0:0) + Phosphate; catalyst: Phosphatidate phosphatase LPIN1 (LPIN1)
5. DG(22:0/18:3(9Z,12Z,15Z)/0:0) + Eicosadienoyl-CoA => Coenzyme A + TG(22:0/18:3(9Z,12Z,15Z)/20:2(11Z,14Z)); catalyst: Diacylglycerol O-acyltransferase 1 (DGAT1)

Linked pathways:
Glycolysis via Dihydroxyacetone phosphate

Proteins:
Glycerol-3-phosphate acyltransferase 1, mitochondrial (GPAM, Q9HCL2); Glycerol-3-phosphate dehydrogenase [NAD(+)], cytoplasmic (GPD1, P21695); 1-acyl-sn-glycerol-3-phosphate acyltransferase alpha (AGPAT1, Q99943); Diacylglycerol O-acyltransferase 1 (DGAT1, O75907); Phosphatidate phosphatase LPIN1 (LPIN1, Q14693)

Metabolites:
Coenzyme A; DG(22:0/18:3(9Z,12Z,15Z)/0:0); Dihydroxyacetone phosphate; Docosanoyl-CoA; Eicosadienoyl-CoA; Glycerol 3-phosphate; Hydrogen Ion; LPA(22:0/0:0); NAD; NADH; PA(22:0/18:3(9Z,12Z,15Z)); Phosphate; TG(22:0/18:3(9Z,12Z,15Z)/20:2(11Z,14Z)); Water; alpha-Linolenoyl-CoA

References:
PMID 18238778, PMID 21873652, PMID 16214399, PMID 8944226, PMID 24549054, PMID 7772607, PMID 14702039, PMID 17974005